A KEGG organism pathway
Organism: Agrobacterium vaccinii (Prokaryotes > Bacteria > Alphaproteobacteria > Agrobacterium) (part 1 of 2)
Derived from the reference map by orthology, which does not show that the pathway is active here.

Reaction sequence 1 (genes listed for only part of it):
Step 1: GTP => Formamidopyrimidine nucleoside triphosphate. GTP + H2O <=> Formamidopyrimidine nucleoside triphosphate (R00428, EC 3.5.4.16). Catalysed by GTP cyclohydrolase IA: folE (HRR99_09115).
Step 2: Formamidopyrimidine nucleoside triphosphate => 2,5-Diaminopyrimidine nucleoside triphosphate. Formamidopyrimidine nucleoside triphosphate + H2O <=> 2,5-Diaminopyrimidine nucleoside triphosphate + Formate (R05046, EC 3.5.4.16). Catalysed by GTP cyclohydrolase IA: folE.
Step 3: 2,5-Diaminopyrimidine nucleoside triphosphate <=> 2,5-Diamino-6-(5'-triphosphoryl-3',4'-trihydroxy-2'-oxopentyl)-amino-4-oxopyrimidine (R05048, EC 3.5.4.16). Catalysed by GTP cyclohydrolase IA: folE.
Step 4: 2,5-Diamino-6-(5'-triphosphoryl-3',4'-trihydroxy-2'-oxopentyl)-amino-4-oxopyrimidine => 7,8-Dihydroneopterin 3'-triphosphate. 7,8-Dihydroneopterin 3'-triphosphate + H2O <=> 2,5-Diamino-6-(5'-triphosphoryl-3',4'-trihydroxy-2'-oxopentyl)-amino-4-oxopyrimidine (R04639, EC 3.5.4.16). Catalysed by GTP cyclohydrolase IA: folE.
Step 5: 7,8-Dihydroneopterin 3'-triphosphate => Dihydroneopterin phosphate. 7,8-Dihydroneopterin 3'-triphosphate + H2O <=> Dihydroneopterin phosphate + Diphosphate (R04638, EC 3.6.1.67). Catalysed by dihydroneopterin triphosphate diphosphatase: HRR99_10935.
Step 6: Dihydroneopterin phosphate => 7,8-Dihydroneopterin. Reaction R04621. No gene is listed for this step.
- Alternative to steps 5-6: 7,8-Dihydroneopterin 3'-triphosphate => 7,8-Dihydroneopterin. 7,8-Dihydroneopterin 3'-triphosphate + 3 H2O <=> 7,8-Dihydroneopterin + 3 Orthophosphate (R04620, EC 3.1.3.1). Catalysed by alkaline phosphatase: HRR99_14950.
Step 7: 7,8-Dihydroneopterin => 6-(Hydroxymethyl)-7,8-dihydropterin. 7,8-Dihydroneopterin <=> Glycolaldehyde + 6-(Hydroxymethyl)-7,8-dihydropterin (R03504, EC 4.1.2.25). Catalysed by 7,8-dihydroneopterin aldolase/epimerase/oxygenase: folB (HRR99_08070).
Step 8: 6-(Hydroxymethyl)-7,8-dihydropterin => 6-Hydroxymethyl-7,8-dihydropterin diphosphate. ATP + 6-(Hydroxymethyl)-7,8-dihydropterin <=> AMP + 6-Hydroxymethyl-7,8-dihydropterin diphosphate (R03503, EC 2.7.6.3). Catalysed by 2-amino-4-hydroxy-6-hydroxymethyldihydropteridine diphosphokinase: folK (HRR99_08065).
Step 9: From the product of step 7: 6-(Hydroxymethyl)-7,8-dihydropterin => Dihydropteroate. 6-(Hydroxymethyl)-7,8-dihydropterin + 4-Aminobenzoate <=> Dihydropteroate + H2O (R03066, EC 2.5.1.15). Catalysed by dihydropteroate synthase: folP (HRR99_08075).
Step 10: From the product of step 8: 6-Hydroxymethyl-7,8-dihydropterin diphosphate => Dihydropteroate. 6-Hydroxymethyl-7,8-dihydropterin diphosphate + 4-Aminobenzoate <=> Diphosphate + Dihydropteroate (R03067, EC 2.5.1.15). Catalysed by dihydropteroate synthase: folP.
Step 11: Dihydropteroate => Dihydrofolate. ATP + Dihydropteroate + L-Glutamate <=> ADP + Orthophosphate + Dihydrofolate (R02237, EC 6.3.2.12, 6.3.2.17). Catalysed by dihydrofolate synthase / folylpolyglutamate synthase: HRR99_14555.
Step 12: Dihydrofolate <=> Tetrahydrofolate. Tetrahydrofolate + NAD+ <=> Dihydrofolate + NADH + H+ (R00936, EC 1.5.1.3). Catalysed by dihydrofolate reductase: HRR99_09755. Alternatively: Tetrahydrofolate + NADP+ <=> Dihydrofolate + NADPH + H+ (R00939, EC 1.5.1.3). Catalysed by dihydrofolate reductase: HRR99_09755.

Reaction sequence 2:
Step 1: UMP <=> UDP. ATP + UMP <=> ADP + UDP (R00158, EC 2.7.4.22). Catalysed by uridylate kinase: HRR99_07730.
Step 2: UDP <=> UTP. ATP + UDP <=> ADP + UTP (R00156, EC 2.7.4.6). Catalysed by nucleoside-diphosphate kinase: ndk (HRR99_05015).
Step 3: UTP => CTP. ATP + UTP + Ammonia <=> ADP + Orthophosphate + CTP (R00571, EC 6.3.4.2). Catalysed by CTP synthase: HRR99_06600. Alternatively: ATP + UTP + L-Glutamine + H2O <=> ADP + Orthophosphate + CTP + L-Glutamate (R00573, EC 6.3.4.2). Catalysed by CTP synthase: HRR99_06600.
Step 4: CTP <=> CDP. ATP + CDP <=> ADP + CTP (R00570, EC 2.7.4.6). Catalysed by nucleoside-diphosphate kinase: ndk.

Reaction sequence 3:
Step 1: Pantothenate => D-4'-Phosphopantothenate. ATP + Pantothenate <=> ADP + D-4'-Phosphopantothenate (R03018, EC 2.7.1.33). Catalysed by type I pantothenate kinase: HRR99_14630.
Step 2: D-4'-Phosphopantothenate => (R)-4'-Phosphopantothenoyl-L-cysteine. CTP + D-4'-Phosphopantothenate + L-Cysteine <=> CMP + Diphosphate + (R)-4'-Phosphopantothenoyl-L-cysteine (R04231, EC 6.3.2.5). Catalysed by phosphopantothenoylcysteine decarboxylase / phosphopantothenate---cysteine ligase: coaBC (HRR99_14760).
Step 3: (R)-4'-Phosphopantothenoyl-L-cysteine => Pantetheine 4'-phosphate. (R)-4'-Phosphopantothenoyl-L-cysteine <=> Pantetheine 4'-phosphate + CO2 (R03269, EC 4.1.1.36). Catalysed by phosphopantothenoylcysteine decarboxylase / phosphopantothenate---cysteine ligase: coaBC.
Step 4: Pantetheine 4'-phosphate => Dephospho-CoA. ATP + Pantetheine 4'-phosphate <=> Diphosphate + Dephospho-CoA (R03035, EC 2.7.7.3). Catalysed by pantetheine-phosphate adenylyltransferase: coaD (HRR99_06640).
Step 5: Dephospho-CoA => CoA. ATP + Dephospho-CoA <=> ADP + CoA (R00130, EC 2.7.1.24). Catalysed by dephospho-CoA kinase: HRR99_14470.

Reaction sequence 4:
Step 1: GTP => (8S)-3',8-Cyclo-7,8-dihydroguanosine 5'-triphosphate. GTP + S-Adenosyl-L-methionine + Reduced acceptor <=> (8S)-3',8-Cyclo-7,8-dihydroguanosine 5'-triphosphate + 5'-Deoxyadenosine + L-Methionine + Acceptor (R09394, EC 4.1.99.22). Catalysed by GTP 3',8-cyclase: moaA (HRR99_06510).
Step 2: (8S)-3',8-Cyclo-7,8-dihydroguanosine 5'-triphosphate => Precursor Z. (8S)-3',8-Cyclo-7,8-dihydroguanosine 5'-triphosphate + H2O <=> Precursor Z + Diphosphate (R11372, EC 4.6.1.17). Catalysed by cyclic pyranopterin monophosphate synthase: moaC (HRR99_06615).
Step 3: Precursor Z => Molybdopterin. Precursor Z + 2 Thiocarboxy-[sulfur-carrier protein] <=> Molybdopterin + 2 Sulfur-carrier protein (R09395, EC 2.8.1.12). Catalysed by molybdopterin synthase catalytic subunit: HRR99_05035.
Step 4: Molybdopterin => Adenylated molybdopterin. ATP + Molybdopterin <=> Diphosphate + Adenylated molybdopterin (R09726, EC 2.7.7.75). Catalysed by molybdopterin adenylyltransferase: moaB (HRR99_02465).
Step 5: Adenylated molybdopterin => Molybdoenzyme molybdenum cofactor. Adenylated molybdopterin + Molybdate <=> Molybdoenzyme molybdenum cofactor + AMP + H2O (R09735, EC 2.10.1.1). Catalysed by molybdopterin molybdotransferase: HRR99_06610.

Reaction sequence 5:
Step 1: IMP => N6-(1,2-Dicarboxyethyl)-AMP. GTP + IMP + L-Aspartate <=> GDP + Orthophosphate + N6-(1,2-Dicarboxyethyl)-AMP (R01135, EC 6.3.4.4). Catalysed by adenylosuccinate synthase: HRR99_11535.
Step 2: N6-(1,2-Dicarboxyethyl)-AMP => AMP. N6-(1,2-Dicarboxyethyl)-AMP <=> Fumarate + AMP (R01083, EC 4.3.2.2). Catalysed by adenylosuccinate lyase: HRR99_08550.
Step 3: AMP => ADP. ATP + AMP <=> 2 ADP (R00127, EC 2.7.4.3). Catalysed by adenylate kinase: HRR99_05480, HRR99_11885.
Step 4: ADP => ATP. ATP + NDP <=> ADP + Nucleoside triphosphate (R00331, EC 2.7.4.6). Catalysed by nucleoside-diphosphate kinase: ndk.

Reaction sequence 6:
Step 1: Octanoyl-[acp] => [Lipoyl-carrier protein E2]-N6-octanoyl-L-lysine. Octanoyl-[acp] + Lipoyl-carrier protein E2 <=> [Lipoyl-carrier protein E2]-N6-octanoyl-L-lysine + Acyl-carrier protein (R12427, EC 2.3.1.181). Catalysed by lipoyl(octanoyl) transferase: lipB (HRR99_08625).
Step 2: [Lipoyl-carrier protein E2]-N6-octanoyl-L-lysine => Enzyme N6-(dihydrolipoyl)lysine. [Lipoyl-carrier protein E2]-N6-octanoyl-L-lysine + [Fe-S] cluster scaffold protein carrying a [4Fe-4S]2+ cluster + 2 S-Adenosyl-L-methionine + 2 Reduced [2Fe-2S] ferredoxin + 8 H+ <=> Enzyme N6-(dihydrolipoyl)lysine + [Fe-S] cluster scaffold protein + 2 Hydrogen sulfide + 4 Fe2+ + 2 L-Methionine + 2 5'-Deoxyadenosine + 2 Oxidized [2Fe-2S] ferredoxin (R12423, EC 2.8.1.8). Catalysed by lipoyl synthase: lipA (HRR99_07575).
Step 3: From the substrate of step 1: Octanoyl-[acp] => [Glycine cleavage system H]-N6-octanoyl-L-lysine. Octanoyl-[acp] + Glycine cleavage system H <=> [Glycine cleavage system H]-N6-octanoyl-L-lysine + Acyl-carrier protein (R12428, EC 2.3.1.181). Catalysed by lipoyl(octanoyl) transferase: lipB.
Step 4: [Glycine cleavage system H]-N6-octanoyl-L-lysine => Dihydrolipoylprotein. [Glycine cleavage system H]-N6-octanoyl-L-lysine + [Fe-S] cluster scaffold protein carrying a [4Fe-4S]2+ cluster + 2 S-Adenosyl-L-methionine + 2 Reduced [2Fe-2S] ferredoxin + 8 H+ <=> Dihydrolipoylprotein + [Fe-S] cluster scaffold protein + 2 Hydrogen sulfide + 4 Fe2+ + 2 L-Methionine + 2 5'-Deoxyadenosine + 2 Oxidized [2Fe-2S] ferredoxin (R12424, EC 2.8.1.8). Catalysed by lipoyl synthase: lipA.

Reaction sequence 7:
Step 1: L-Glutamate => gamma-L-Glutamyl-L-cysteine. ATP + L-Glutamate + L-Cysteine <=> ADP + Orthophosphate + gamma-L-Glutamyl-L-cysteine (R00894, EC 6.3.2.2). Catalysed by glutamate---cysteine ligase: HRR99_02145.
Step 2: gamma-L-Glutamyl-L-cysteine => Glutathione. ATP + gamma-L-Glutamyl-L-cysteine + Glycine <=> ADP + Orthophosphate + Glutathione (R00497, EC 6.3.2.3). Catalysed by glutathione synthase: gshB (HRR99_00860).

Reaction sequence 8 (genes listed for only part of it):
Step 1: Uroporphyrinogen III => Precorrin 2. 2 S-Adenosyl-L-methionine + Uroporphyrinogen III <=> 2 S-Adenosyl-L-homocysteine + Precorrin 2 (R03194, EC 2.1.1.107). Catalysed by uroporphyrin-III C-methyltransferase / precorrin-2 dehydrogenase / sirohydrochlorin ferrochelatase: cobA (HRR99_07480).
Step 2: Precorrin 2 => Sirohydrochlorin. Precorrin 2 + NAD+ <=> Sirohydrochlorin + NADH + H+ (R03947, EC 1.3.1.76). Catalysed by uroporphyrin-III C-methyltransferase / precorrin-2 dehydrogenase / sirohydrochlorin ferrochelatase: cobA.
Step 3: Sirohydrochlorin => Cobalt-sirohydrochlorin. Reaction R05807. No gene is listed for this step.
Step 4: Cobalt-sirohydrochlorin => Cobalt-factor III. Cobalt-sirohydrochlorin + S-Adenosyl-L-methionine <=> Cobalt-factor III + S-Adenosyl-L-homocysteine (R05808, EC 2.1.1.151). Catalysed by precorrin-2/cobalt-factor-2 C20-methyltransferase: HRR99_14295.
Step 5: Cobalt-factor III => Cobalt-precorrin 4. S-Adenosyl-L-methionine + Cobalt-factor III + Reduced acceptor <=> S-Adenosyl-L-homocysteine + Cobalt-precorrin 4 + Acceptor (R11580, EC 2.1.1.272). Catalysed by precorrin-3B C17-methyltransferase / cobalt-factor III methyltransferase: HRR99_14290.
Step 6: Cobalt-precorrin 4 => Cobalt-precorrin 5A. Cobalt-precorrin 4 + S-Adenosyl-L-methionine <=> Cobalt-precorrin 5A + S-Adenosyl-L-homocysteine (R05810, EC 2.1.1.271). Catalysed by precorrin-4/cobalt-precorrin-4 C11-methyltransferase: cobM (HRR99_14270).
Step 7: Cobalt-precorrin 5A => Cobalt-precorrin 5B. Cobalt-precorrin 5A + H2O <=> Cobalt-precorrin 5B + Acetaldehyde (R07772, EC 3.7.1.12). Catalysed by cobalt-precorrin 5A hydrolase: HRR99_14275.
Step 8: Cobalt-precorrin 5B => Cobalt-precorrin 6. Cobalt-precorrin 5B + S-Adenosyl-L-methionine <=> Cobalt-precorrin 6 + S-Adenosyl-L-homocysteine (R07773, EC 2.1.1.195). Catalysed by cobalt-precorrin-5B (C1)-methyltransferase: HRR99_14265.
Step 9: Cobalt-precorrin 6 => Cobalt-dihydro-precorrin 6. Cobalt-precorrin 6 + NADH + H+ <=> Cobalt-dihydro-precorrin 6 + NAD+ (R05812, EC 1.3.1.106). Catalysed by precorrin-6A/cobalt-precorrin-6A reductase: HRR99_14285.
Step 10: Cobalt-dihydro-precorrin 6 => Cobalt-precorrin 7. Cobalt-dihydro-precorrin 6 + S-Adenosyl-L-methionine <=> Cobalt-precorrin 7 + S-Adenosyl-L-homocysteine + CO2 (R07774, EC 2.1.1.196). Catalysed by precorrin-6B C5,15-methyltransferase / cobalt-precorrin-6B C5,C15-methyltransferase: cbiE (HRR99_14280).
Step 11: Cobalt-precorrin 7 => Cobalt-precorrin 8. Cobalt-precorrin 7 + S-Adenosyl-L-methionine <=> Cobalt-precorrin 8 + S-Adenosyl-L-homocysteine (R07775, EC 2.1.1.289). Catalysed by precorrin-6B C5,15-methyltransferase / cobalt-precorrin-6B C5,C15-methyltransferase: cbiE.
Step 12: Cobalt-precorrin 8 <=> Cobyrinate (R05814, EC 5.4.99.60). Catalysed by precorrin-8X/cobalt-precorrin-8 methylmutase: HRR99_14300.
Step 13: Cobyrinate => Cob(II)yrinate a,c diamide. Cobyrinate + 2 L-Glutamine + 2 ATP + 2 H2O <=> Cob(II)yrinate a,c diamide + 2 L-Glutamate + 2 ADP + 2 Orthophosphate (R05815, EC 6.3.5.11). Catalysed by cobyrinic acid a,c-diamide synthase: HRR99_14260.

Reaction sequence 9 (genes listed for only part of it):
Step 1: Uroporphyrinogen III => Precorrin 2. Reaction R03194 (cobA), as in step 1 of reaction sequence 8.
Step 2: Precorrin 2 => Precorrin 3A. S-Adenosyl-L-methionine + Precorrin 2 <=> S-Adenosyl-L-homocysteine + Precorrin 3A + H+ (R03948, EC 2.1.1.130). Catalysed by precorrin-2/cobalt-factor-2 C20-methyltransferase: HRR99_14295.
Step 3: Precorrin 3A => Precorrin 3B. Precorrin 3A + Oxygen + NADH + H+ <=> Precorrin 3B + NAD+ + H2O (R05217, EC 1.14.13.83). Catalysed by precorrin-3B synthase: cobG (HRR99_14305).
Step 4: Precorrin 3B => Precorrin 4. S-Adenosyl-L-methionine + Precorrin 3B <=> S-Adenosyl-L-homocysteine + Precorrin 4 (R05180, EC 2.1.1.131). Catalysed by precorrin-3B C17-methyltransferase / cobalt-factor III methyltransferase: HRR99_14290.
Step 5: Precorrin 4 => Precorrin 5. S-Adenosyl-L-methionine + Precorrin 4 <=> S-Adenosyl-L-homocysteine + Precorrin 5 (R05181, EC 2.1.1.133). Catalysed by precorrin-4/cobalt-precorrin-4 C11-methyltransferase: cobM.
Step 6: Precorrin 5 => Precorrin 6X. Reaction R05219. No gene is listed for this step.
Step 7: Precorrin 6X => Precorrin 6Y. Precorrin 6Y + NADP+ <=> Precorrin 6X + NADPH + H+ (R05150, EC 1.3.1.54). Catalysed by precorrin-6A/cobalt-precorrin-6A reductase: HRR99_14285.
Step 8: Precorrin 6Y => Precorrin 8X. 2 S-Adenosyl-L-methionine + Precorrin 6Y <=> 2 S-Adenosyl-L-homocysteine + Precorrin 8X + CO2 (R05149, EC 2.1.1.132). Catalysed by precorrin-6B C5,15-methyltransferase / cobalt-precorrin-6B C5,C15-methyltransferase: cbiE.
Step 9: Precorrin 8X <=> Hydrogenobyrinate (R05177, EC 5.4.99.61). Catalysed by precorrin-8X/cobalt-precorrin-8 methylmutase: HRR99_14300.
Step 10: Hydrogenobyrinate => Hydrogenobyrinate a,c diamide. Hydrogenobyrinate + 2 L-Glutamine + 2 ATP + 2 H2O <=> Hydrogenobyrinate a,c diamide + 2 Orthophosphate + 2 L-Glutamate + 2 ADP (R05224, EC 6.3.5.9). Catalysed by cobyrinic acid a,c-diamide synthase: HRR99_14260.
Step 11: Hydrogenobyrinate a,c diamide => Cob(II)yrinate a,c diamide. Hydrogenobyrinate a,c diamide + Cobalt ion + ATP + H2O <=> Cob(II)yrinate a,c diamide + Orthophosphate + ADP + H+ (R05227, EC 6.6.1.2). Catalysed by cobaltochelatase CobN: cobN (HRR99_14310); cobaltochelatase CobS: cobS (HRR99_16970); cobaltochelatase CobT: cobT (HRR99_16965).

Reaction sequence 10 (genes listed for only part of it):
Step 1: L-Glutamate => L-Glutamyl-tRNA(Glu). tRNA(Glu) + L-Glutamate + ATP <=> L-Glutamyl-tRNA(Glu) + Diphosphate + AMP (R05578, EC 6.1.1.17). Catalysed by glutamyl-tRNA synthetase: HRR99_12555.
Step 2: L-Glutamyl-tRNA(Glu) => (S)-4-Amino-5-oxopentanoate. Reaction R04109. No gene is listed for this step.
Step 3: (S)-4-Amino-5-oxopentanoate => 5-Aminolevulinate. Reaction R02272. No gene is listed for this step.
Step 4: 5-Aminolevulinate => Porphobilinogen. 2 5-Aminolevulinate <=> Porphobilinogen + 2 H2O (R00036, EC 4.2.1.24). Catalysed by porphobilinogen synthase: hemB (HRR99_08885).
Step 5: Porphobilinogen => Hydroxymethylbilane. 4 Porphobilinogen + H2O <=> Hydroxymethylbilane + 4 Ammonia (R00084, EC 2.5.1.61). Catalysed by hydroxymethylbilane synthase: hemC (HRR99_13610).
Step 6: Hydroxymethylbilane => Uroporphyrinogen III. Hydroxymethylbilane <=> Uroporphyrinogen III + H2O (R03165, EC 4.2.1.75). Catalysed by uroporphyrinogen-III synthase: HRR99_13615.
Step 7: Uroporphyrinogen III => Coproporphyrinogen III. Uroporphyrinogen III <=> Coproporphyrinogen III + 4 CO2 (R03197, EC 4.1.1.37). Catalysed by uroporphyrinogen decarboxylase: HRR99_14450.
Step 8: Coproporphyrinogen III => Protoporphyrinogen IX. Coproporphyrinogen III + Oxygen <=> Protoporphyrinogen IX + 2 CO2 + 2 H2O (R03220, EC 1.3.3.3). Catalysed by coproporphyrinogen III oxidase: hemF (HRR99_10685). Alternatively: Coproporphyrinogen III + 2 S-Adenosyl-L-methionine <=> Protoporphyrinogen IX + 2 CO2 + 2 L-Methionine + 2 5'-Deoxyadenosine (R06895, EC 1.3.98.3). Catalysed by oxygen-independent coproporphyrinogen III oxidase: hemN (HRR99_06675).
Step 9: Protoporphyrinogen IX => Protoporphyrin. Protoporphyrinogen IX + 3 Acceptor <=> Protoporphyrin + 3 Reduced acceptor (R12605, EC 1.3.99.-). Catalysed by protoporphyrinogen IX oxidase: hemJ (HRR99_14445), HRR99_17465.
Step 10: Protoporphyrin => Heme. Protoporphyrin + Fe2+ <=> Heme + 2 H+ (R00310, EC 4.98.1.1). Catalysed by protoporphyrin/coproporphyrin ferrochelatase: HRR99_12230.

Reaction sequence 11 (genes listed for only part of it):
Step 1: Cob(II)yrinate a,c diamide => Adenosyl cobyrinate a,c diamide. 2 ATP + 2 Cob(II)yrinate a,c diamide + [Reduced NADPH---hemoprotein reductase] <=> 2 Triphosphate + 2 Adenosyl cobyrinate a,c diamide + [Oxidized NADPH---hemoprotein reductase] (R12184, EC 2.5.1.17). Catalysed by cob(I)alamin adenosyltransferase: HRR99_18805; cob(I)alamin adenosyltransferase: cobO (HRR99_14325).
Step 2: Adenosyl cobyrinate a,c diamide => Adenosyl cobyrinate hexaamide. Adenosyl cobyrinate a,c diamide + 4 L-Glutamine + 4 ATP + 4 H2O <=> Adenosyl cobyrinate hexaamide + 4 L-Glutamate + 4 Orthophosphate + 4 ADP (R05225, EC 6.3.5.10). Catalysed by adenosylcobyric acid synthase: HRR99_14330.
Step 3: Adenosyl cobyrinate hexaamide => Adenosyl cobinamide. ATP + Adenosyl cobyrinate hexaamide + (R)-1-Aminopropan-2-ol <=> ADP + Orthophosphate + Adenosyl cobinamide (R07302, EC 6.3.1.10). Catalysed by cobalamin biosynthesis protein CobC: HRR99_14340; adenosylcobinamide-phosphate synthase: cobD (HRR99_14335).
Step 4: Adenosyl cobinamide => Adenosyl cobinamide phosphate. Adenosyl cobinamide + ATP <=> Adenosyl cobinamide phosphate + ADP (R05221, EC 2.7.1.156). Catalysed by adenosylcobinamide kinase / adenosylcobinamide-phosphate guanylyltransferase: cobU (HRR99_07875). Alternatively: Adenosyl cobinamide + GTP <=> Adenosyl cobinamide phosphate + GDP (R06558, EC 2.7.1.156). Catalysed by adenosylcobinamide kinase / adenosylcobinamide-phosphate guanylyltransferase: cobU.
- Alternative to steps 3-4: Adenosyl cobyrinate hexaamide => Adenosyl cobinamide phosphate. Adenosyl cobyrinate hexaamide + D-1-Aminopropan-2-ol O-phosphate + ATP <=> Adenosyl cobinamide phosphate + ADP + Orthophosphate (R06529, EC 6.3.1.10). Catalysed by cobalamin biosynthesis protein CobC: HRR99_14340; adenosylcobinamide-phosphate synthase: cobD.
Step 5: Adenosyl cobinamide phosphate => Adenosine-GDP-cobinamide. Adenosyl cobinamide phosphate + GTP <=> Adenosine-GDP-cobinamide + Diphosphate (R05222, EC 2.7.7.62). Catalysed by adenosylcobinamide kinase / adenosylcobinamide-phosphate guanylyltransferase: cobU.
Step 6: New starting compound: Dimethylbenzimidazole => N1-(5-Phospho-alpha-D-ribosyl)-5,6-dimethylbenzimidazole. Nicotinate D-ribonucleotide + Dimethylbenzimidazole <=> Nicotinate + N1-(5-Phospho-alpha-D-ribosyl)-5,6-dimethylbenzimidazole + H+ (R04148, EC 2.4.2.21). Catalysed by nicotinate-nucleotide--dimethylbenzimidazole phosphoribosyltransferase: cobT (HRR99_08395).
Step 7: N1-(5-Phospho-alpha-D-ribosyl)-5,6-dimethylbenzimidazole => alpha-Ribazole. Reaction R04594. No gene is listed for this step.
Step 8: Adenosine-GDP-cobinamide + alpha-Ribazole => Cobamide coenzyme. Cobamide coenzyme + GMP <=> Adenosine-GDP-cobinamide + alpha-Ribazole (R05223, EC 2.7.8.26). Catalysed by adenosylcobinamide-GDP ribazoletransferase: HRR99_08400.

Reaction sequence 12 (genes listed for only part of it):
Step 1: GTP => 2,5-Diamino-6-(5-phospho-D-ribosylamino)pyrimidin-4(3H)-one. GTP + 4 H2O <=> Formate + 2,5-Diamino-6-(5-phospho-D-ribosylamino)pyrimidin-4(3H)-one + 2 Orthophosphate (R00425, EC 3.5.4.25). Catalysed by GTP cyclohydrolase II: ribA (HRR99_15470); 3,4-dihydroxy 2-butanone 4-phosphate synthase / GTP cyclohydrolase II: ribB (HRR99_02705).
Step 2: 2,5-Diamino-6-(5-phospho-D-ribosylamino)pyrimidin-4(3H)-one => 5-Amino-6-(5'-phosphoribosylamino)uracil. 2,5-Diamino-6-(5-phospho-D-ribosylamino)pyrimidin-4(3H)-one + H2O <=> 5-Amino-6-(5'-phosphoribosylamino)uracil + Ammonia (R03459, EC 3.5.4.26). Catalysed by diaminohydroxyphosphoribosylaminopyrimidine deaminase / 5-amino-6-(5-phosphoribosylamino)uracil reductase: ribD (HRR99_08855).
Step 3: 5-Amino-6-(5'-phosphoribosylamino)uracil => 5-Amino-6-(5'-phospho-D-ribitylamino)uracil. 5-Amino-6-(5'-phospho-D-ribitylamino)uracil + NADP+ <=> 5-Amino-6-(5'-phosphoribosylamino)uracil + NADPH + H+ (R03458, EC 1.1.1.193). Catalysed by diaminohydroxyphosphoribosylaminopyrimidine deaminase / 5-amino-6-(5-phosphoribosylamino)uracil reductase: ribD.
Step 4: 5-Amino-6-(5'-phospho-D-ribitylamino)uracil => 5-Amino-6-(1-D-ribitylamino)uracil. Reaction R07280. No gene is listed for this step.
Step 5: New starting compound: D-Ribulose 5-phosphate => L-3,4-Dihydroxybutan-2-one 4-phosphate. D-Ribulose 5-phosphate <=> L-3,4-Dihydroxybutan-2-one 4-phosphate + Formate (R07281, EC 4.1.99.12). Catalysed by 3,4-dihydroxy 2-butanone 4-phosphate synthase: ribB (HRR99_16915); 3,4-dihydroxy 2-butanone 4-phosphate synthase / GTP cyclohydrolase II: ribB.

Name of this pathway: Biosynthesis of cofactors - Agrobacterium vaccinii
KEGG pathway avq01240
Class: Pathway map
